GCA_900475675.1 (dienerlab/2026_strain_course): CDP-diacylglycerol biosynthesis I
Organism: an organism or community that the file does not name
34 reactions and 3 genes.

- H+ + NADH + Glycerone-phosphate → NAD + Glycerol-3-phosphate in the cytosol. sn-Glycerol-3-phosphate:NAD+ 2-oxidoreductase (EC 1.1.1.94), encoded by LS483403_1_1616.
- H+ + NADPH + Glycerone-phosphate → NADP + Glycerol-3-phosphate in the cytosol. sn-Glycerol-3-phosphate:NADP+ 2-oxidoreductase (EC 1.1.1.94), encoded by LS483403_1_1616.
- Acyl-CoA + 2-Acyl-sn-glycerol 3-phosphate → H+ + CoA + 1,2-diacyl-sn-glycerol 3-phosphate in the cytosol. Acyl-CoA:2-acyl-sn-glycerol-3-phosphate O-acyltransferase (EC 2.3.1.51), encoded by LS483403_1_505.
- CTP + 1,2-diacyl-sn-glycerol 3-phosphate ⇌ PPi + H+ + CDP-diacylglycerol in the cytosol. CTP:phosphatidate cytidyltransferase (EC 2.7.7.41), encoded by LS483403_1_194.
- H+ + Dodecanoyl-ACP + 1-dodecanoyl-sn-glycerol 3-phosphate → ACP + 1,2-didodecanoyl-sn-glycerol 3-phosphate in the cytosol. 1-tetradecanoyl-sn-glycerol 3-phosphate O-acyltransferase (n-C12:0) (EC 2.3.1.51), encoded by LS483403_1_505.
- H+ + Myristoyl-ACP + 1-tetradecanoyl-sn-glycerol 3-phosphate ⇌ ACP + 1,2-ditetradecanoyl-sn-glycerol 3-phosphate in the cytosol. 1-tetradecanoyl-sn-glycerol 3-phosphate O-acyltransferase (n-C14:0) (EC 2.3.1.51), encoded by LS483403_1_505.
- CTP + 1,2-ditetradecanoyl-sn-glycerol 3-phosphate → PPi + H+ + CDP-1,2-ditetradecanoylglycerol in the cytosol. CDP-diacylglycerol synthetase (n-C14:0) (EC 2.7.7.41), encoded by LS483403_1_194.
- CTP + 1,2-didodecanoyl-sn-glycerol 3-phosphate → PPi + H+ + CDP-1,2-didodecanoylglycerol in the cytosol. CDP-diacylglycerol synthetase (n-C12:0) (EC 2.7.7.41), encoded by LS483403_1_194.
- Tetradecenoyl-ACP + 1-tetradec-7-enoyl-sn-glycerol 3-phosphate → ACP + 1,2-ditetradec-7-enoyl-sn-glycerol 3-phosphate in the cytosol. 1-tetradec-7-enoyl-sn-glycerol 3-phosphate O-acyltransferase (n-C14:1) (EC 2.3.1.51), encoded by LS483403_1_505.
- CTP + 1,2-ditetradec-7-enoyl-sn-glycerol 3-phosphate → PPi + H+ + CDP-1,2-ditetradec-7-enoylglycerol in the cytosol. CDP-diacylglycerol synthetase (n-C14:1) (EC 2.7.7.41), encoded by LS483403_1_194.
- Palmitoyl-ACP + 1-hexadecanoyl-sn-glycerol 3-phosphate → ACP + 1,2-dihexadecanoyl-sn-glycerol 3-phosphate in the cytosol. 1-hexadecanoyl-sn-glycerol 3-phosphate O-acyltransferase (n-C16:0) (EC 2.3.1.51), encoded by LS483403_1_505.
- CTP + 1,2-dihexadecanoyl-sn-glycerol 3-phosphate → PPi + H+ + CDP-1,2-dihexadecanoylglycerol in the cytosol. CDP-diacylglycerol synthetase (n-C16:0) (EC 2.7.7.41), encoded by LS483403_1_194.
- Hexadecenoyl-ACP + 1-hexadec-9-enoyl-sn-glycerol 3-phosphate → ACP + 1,2-dihexadec-9-enoyl-sn-glycerol 3-phosphate in the cytosol. 1-hexadec-7-enoyl-sn-glycerol 3-phosphate O-acyltransferase (n-C16:1) (EC 2.3.1.51), encoded by LS483403_1_505.
- CTP + 1,2-dihexadec-9-enoyl-sn-glycerol 3-phosphate → PPi + H+ + CDP-1,2-dihexadec-9-enoylglycerol in the cytosol. CDP-diacylglycerol synthetase (n-C16:1) (EC 2.7.7.41), encoded by LS483403_1_194.
- H+ + Octadecanoyl-ACP + 1-octadecanoyl-sn-glycerol 3-phosphate → ACP + 1,2-dioctadecanoyl-sn-glycerol 3-phosphate in the cytosol. 1-octadecanoyl-sn-glycerol 3-phosphate O-acyltransferase (n-C18:0) (EC 2.3.1.51), encoded by LS483403_1_505.
- CTP + 1,2-dioctadecanoyl-sn-glycerol 3-phosphate → PPi + H+ + CDP-1,2-dioctadecanoylglycerol in the cytosol. CDP-diacylglycerol synthetase (n-C18:0) (EC 2.7.7.41), encoded by LS483403_1_194.
- Octadecenoyl-ACP + 1-octadec-11-enoyl-sn-glycerol 3-phosphate → ACP + 1,2-dioctadec-11-enoyl-sn-glycerol 3-phosphate in the cytosol. 1-octadec-7-enoyl-sn-glycerol 3-phosphate O-acyltransferase (n-C18:1) (EC 2.3.1.51), encoded by LS483403_1_505.
- CTP + 1,2-dioctadec-11-enoyl-sn-glycerol 3-phosphate → PPi + H+ + CDP-1,2-dioctadec-11-enoylglycerol in the cytosol. CDP-diacylglycerol synthetase (n-C18:1) (EC 2.7.7.41), encoded by LS483403_1_194.
- Palmitoyl-CoA + 1-hexadecanoyl-sn-glycerol 3-phosphate → CoA + 1,2-dihexadecanoyl-sn-glycerol 3-phosphate in the cytosol. palmitoyl-1-acylglycerol-3-phosphate O-acyltransferase (EC 2.3.1.51), encoded by LS483403_1_505.
- H+ + Myristoyl-CoA + 1-tetradecanoyl-sn-glycerol 3-phosphate → CoA + 1,2-ditetradecanoyl-sn-glycerol 3-phosphate in the cytosol. myristoyl-1-acylglycerol-3-phosphate O-acyltransferase (EC 2.3.1.51), encoded by LS483403_1_505.
- H+ + 1-octadecanoyl-sn-glycerol 3-phosphate + strcoa → CoA + 1,2-dioctadecanoyl-sn-glycerol 3-phosphate in the cytosol. stearoyl-1-acylglycerol-3-phosphate O-acyltransferase (EC 2.3.1.51), encoded by LS483403_1_505.
- fa11coa + 1-isoheptadecanoyl-sn-glycerol 3-phosphate → H+ + CoA + 1,2-diisoheptadecanoyl-sn-glycerol 3-phosphate in the cytosol. isoheptadecanoyl-1-acylglycerol-3-phosphate O-acyltransferase (EC 2.3.1.51), encoded by LS483403_1_505.
- CTP + 1,2-diisoheptadecanoyl-sn-glycerol 3-phosphate ⇌ PPi + H+ + CDP-1,2-diisoheptadecanoylglycerol in the cytosol. isoheptadecanoyl-phosphatidate cytidylyltransferase (EC 2.7.7.41), encoded by LS483403_1_194.
- fa12coa + 1-anteisoheptadecanoyl-sn-glycerol 3-phosphate → H+ + CoA + 1,2-dianteisoheptadecanoyl-sn-glycerol 3-phosphate in the cytosol. anteisoheptadecanoyl-1-acylglycerol-3-phosphate O-acyltransferase (EC 2.3.1.51), encoded by LS483403_1_505.
- CTP + 1,2-dianteisoheptadecanoyl-sn-glycerol 3-phosphate ⇌ PPi + H+ + CDP-1,2-dianteisoheptadecanoylglycerol in the cytosol. anteisoheptadecanoyl-phosphatidate cytidylyltransferase (EC 2.7.7.41), encoded by LS483403_1_194.
- fa1coa + 1-isotetradecanoyl-sn-glycerol 3-phosphate → H+ + CoA + 1,2-diisotetradecanoyl-sn-glycerol 3-phosphate in the cytosol. isotetradecanoyl-1-acylglycerol-3-phosphate O-acyltransferase (EC 2.3.1.51), encoded by LS483403_1_505.
- CTP + 1,2-diisotetradecanoyl-sn-glycerol 3-phosphate ⇌ PPi + H+ + CDP-1,2-diisotetradecanoylglycerol in the cytosol. isotetradecanoyl-phosphatidate cytidylyltransferase (EC 2.7.7.41), encoded by LS483403_1_194.
- fa3coa + 1-isopentadecanoyl-sn-glycerol 3-phosphate → H+ + CoA + 1,2-diisopentadecanoyl-sn-glycerol 3-phosphate in the cytosol. isopentadecanoyl-1-acylglycerol-3-phosphate O-acyltransferase (EC 2.3.1.51), encoded by LS483403_1_505.
- CTP + 1,2-diisopentadecanoyl-sn-glycerol 3-phosphate ⇌ PPi + H+ + CDP-1,2-diisopentadecanoylglycerol in the cytosol. isopentadecanoyl-phosphatidate cytidylyltransferase (EC 2.7.7.41), encoded by LS483403_1_194.
- fa4coa + 1-anteisopentadecanoyl-sn-glycerol 3-phosphate → H+ + CoA + 1,2-dianteisopentadecanoyl-sn-glycerol 3-phosphate in the cytosol. anteisopentadecanoyl-1-acylglycerol-3-phosphate O-acyltransferase (EC 2.3.1.51), encoded by LS483403_1_505.
- CTP + 1,2-dianteisopentadecanoyl-sn-glycerol 3-phosphate ⇌ PPi + H+ + CDP-1,2-dianteisopentadecanoylglycerol in the cytosol. anteisopentadecanoyl-phosphatidate cytidylyltransferase (EC 2.7.7.41), encoded by LS483403_1_194.
- fa6coa + 1-isohexadecanoyl-sn-glycerol 3-phosphate → H+ + CoA + 1,2-diisohexadecanoyl-sn-glycerol 3-phosphate in the cytosol. isohexadecanoyl-1-acylglycerol-3-phosphate O-acyltransferase (EC 2.3.1.51), encoded by LS483403_1_505.
- CTP + 1,2-diisohexadecanoyl-sn-glycerol 3-phosphate ⇌ PPi + H+ + CDP-1,2-diisohexadecanoylglycerol in the cytosol. isohexadecanoyl-phosphatidate cytidylyltransferase (EC 2.7.7.41), encoded by LS483403_1_194.
- CTP + 2-O-(3’-hydroxy)geranyl-3-O-geranyl-sn-glycerol → PPi + CDP-2-O-(3’-hydroxy)geranyl-3-O-geranyl-sn-glycerol in the cytosol. CDP-2-O-(3'-hydroxy)geranyl-3-O-geranyl-sn-glycerol synthase (EC 2.7.7.41), encoded by LS483403_1_194.